BiGGr 300267_13: Glycolysis/Gluconeogenesis
Organism: Shigella dysenteriae Sd197 (genome 300267.13)
23 reactions and 39 genes.

1. enolase (ENO), EC 4.2.1.11
   2-phosphonato-D-glycerate(3-) <-> H2O + phosphonatoenolpyruvate  (cytosol)
   Genes: FGGLJMMG_03283

2. pyruvate kinase (PYK), EC 2.7.1.40
   ADP(3-) + hydron + phosphonatoenolpyruvate -> ATP(4-) + pyruvate  (cytosol)
   Genes: FGGLJMMG_01236 or FGGLJMMG_02082

3. glucose-1-phosphate adenylyltransferase (GLGC), EC 2.7.7.27
   ATP(4-) + D-glucopyranose 1-phosphate(2-) + hydron -> ADP alpha-D-glucoside(2-) + diphosphate(3-)  (cytosol)
   Genes: FGGLJMMG_03895

4. phosphoenolpyruvate synthase (PPS), EC 2.7.9.2
   ATP(4-) + H2O + pyruvate -> adenosine 5'-monophosphate(2-) + 2 hydron + phosphonatoenolpyruvate + phosphate  (cytosol)
   Genes: FGGLJMMG_01961

5. glyceraldehyde-3-phosphate dehydrogenase (GAPD), EC 1.2.1.12, 1.2.1.59
   glyceraldehyde 3-phosphate(2-) + NAD(1-) + phosphate <-> 3-phosphonato-D-glyceroyl phosphate(4-) + hydron + NADH(2-)  (cytosol)
   Genes: FGGLJMMG_01609 or (FGGLJMMG_01922 and FGGLJMMG_01923)

6. phosphoglycerate kinase (PGK), EC 2.7.2.3
   3-phosphonato-D-glycerate(3-) + ATP(4-) <-> 3-phosphonato-D-glyceroyl phosphate(4-) + ADP(3-)  (cytosol)
   Genes: FGGLJMMG_03449

7. hexokinase (D-glucose:ATP) (HEX1), EC 2.7.1.1, 2.7.1.2
   ATP(4-) + D-glucopyranose -> ADP(3-) + D-glucopyranose 6-phosphate(2-) + hydron  (cytosol)
   Genes: FGGLJMMG_02839

8. glucose-6-phosphate isomerase (PGI), EC 5.3.1.9
   D-glucopyranose 6-phosphate(2-) <-> beta-D-fructofuranose 6-phosphate(2-)  (cytosol)
   Genes: FGGLJMMG_04591

9. fructose 6-phosphate aldolase (F6PA), EC 4.1.2
   beta-D-fructofuranose 6-phosphate(2-) <-> dihydroxyacetone + glyceraldehyde 3-phosphate(2-)  (cytosol)
   Genes: FGGLJMMG_00804 or FGGLJMMG_04111

10. fructose-bisphosphate aldolase (FBA), EC 4.1.2.13
   beta-D-fructofuranose 1,6-bisphosphate(4-) <-> glycerone phosphate(2-) + glyceraldehyde 3-phosphate(2-)  (cytosol)
   Genes: FGGLJMMG_03450 or FGGLJMMG_02494

11. triose-phosphate isomerase (TPI), EC 5.3.1.1
   glycerone phosphate(2-) <-> glyceraldehyde 3-phosphate(2-)  (cytosol)
   Genes: FGGLJMMG_04157

12. phosphofructokinase (PFK), EC 2.7.1.11
   ATP(4-) + beta-D-fructofuranose 6-phosphate(2-) -> ADP(3-) + beta-D-fructofuranose 1,6-bisphosphate(4-) + hydron  (cytosol)
   Genes: FGGLJMMG_04162 or FGGLJMMG_01983

13. fructose-bisphosphatase (FBP), EC 3.1.3.11
   beta-D-fructofuranose 1,6-bisphosphate(4-) + H2O -> beta-D-fructofuranose 6-phosphate(2-) + phosphate  (cytosol)
   Genes: FGGLJMMG_04616 or FGGLJMMG_04149 or FGGLJMMG_03439 or FGGLJMMG_04540

14. glucose-6-phosphate phosphatase (G6PP), EC 3.1.3.58, 3.1.3.9
   D-glucopyranose 6-phosphate(2-) + H2O -> D-glucopyranose + phosphate  (cytosol)
   Genes: FGGLJMMG_00807 or FGGLJMMG_04253 or FGGLJMMG_02730

15. pyruvate dehydrogenase (PDH), EC 1.2.1, 1.2.1.51, 1.2.4.1
   coenzyme A(4-) + NAD(1-) + pyruvate -> acetyl-CoA(4-) + CO2 + NADH(2-)  (cytosol)
   Genes: FGGLJMMG_00148 and FGGLJMMG_00149 and FGGLJMMG_00147

16. Glycogen synthase (ADPGlc) (__Ecoli_panGEMs__GLCS1)
   ADP alpha-D-glucoside(2-) -> Glycogen + ADP(3-) + hydron  (cytosol)
   Genes: FGGLJMMG_03894

17. Glycogen phosphorylase (__Ecoli_panGEMs__GLCP)
   Glycogen + phosphate -> D-glucopyranose 1-phosphate(2-)  (cytosol)
   Genes: FGGLJMMG_03893 or FGGLJMMG_03982

18. Glucose-1-phosphatase (G1PP), EC 3.1.3.10
   D-glucopyranose 1-phosphate(2-) + H2O -> D-glucopyranose + phosphate  (cytosol)
   Genes: FGGLJMMG_02730 or FGGLJMMG_04192 or FGGLJMMG_04540 or FGGLJMMG_00819

19. 1,4-alpha-glucan branching enzyme (glycogen -> bglycogen) (__Ecoli_panGEMs__GLBRAN2)
   Glycogen -> Branching glycogen  (cytosol)
   Genes: FGGLJMMG_03897

20. Glycogen phosphorylase (__Ecoli_panGEMs__GLCP2)
   Branching glycogen + phosphate -> D-glucopyranose 1-phosphate(2-)  (cytosol)
   Genes: FGGLJMMG_03982 or FGGLJMMG_03893

21. 1,4-alpha-glucan branching enzyme (glycogen -> bglycogen) (__Ecoli_panGEMs__GLBRAN2:2)
   Branching glycogen -> Glycogen  (cytosol)
   Genes: FGGLJMMG_03896

22. Glucose-1-phosphatase (G1PPpp), EC 3.1.3.10
   D-glucopyranose 1-phosphate(2-) + H2O -> D-glucopyranose + phosphate  (periplasm)
   Genes: FGGLJMMG_01045 or FGGLJMMG_00387

23. phosphoglycerate mutase (PGM), EC 5.4.2.1, 5.4.2.11, 5.4.2.12
   2-phosphonato-D-glycerate(3-) <-> 3-phosphonato-D-glycerate(3-)  (cytosol)
   Genes: FGGLJMMG_00743 or FGGLJMMG_04391